One subsystem of filtered-Reactions.tbl (DriesClose/Validation-PaRMMoSaHN), a genome-scale metabolic model of an organism or community that the file does not name: 5 reactions and 4 genes.

reaction | equation | compartment | EC | gene rule | PMID
propanoyl-CoA:formate C-propanoyltransferase | CoA + 2-Oxobutyrate => Formate + Propionyl-CoA | cytosol | 2.3.1.54 | BPNJPA_11925 | -
Acetyl-CoA:formate C-acetyltransferase | Pyruvate + CoA => Formate + Acetyl-CoA | cytosol | 2.3.1.54 | BPNJPA_11925 | -
pyruvate ferredoxin oxidoreductase | CO2 + H+ + Acetyl-CoA + 2 Reducedferredoxin <=> Pyruvate + CoA + 2 Oxidizedferredoxin | cytosol | 1.2.7.1, 1.2.7.2 | BPNJPA_04440 | -
PDH2 | Pyruvate + 2 H+ + CoA + FMN => CO2 + Acetyl-CoA + FMNH2 | cytosol | 1.2.7.1, 1.2.7.2 | BPNJPA_04440 | -
2-oxobutanoate:ferredoxin 2-oxidoreductase (CoA-propionylating) | CoA + 2-Oxobutyrate + 2 Oxidizedferredoxin => CO2 + H+ + Propionyl-CoA + 2 Reducedferredoxin | cytosol | 1.2.7.1, 1.2.7.2 | BPNJPA_01530 or BPNJPA_04975 | -

Subsystem: reductive monocarboxylic acid cycle